Oxidative phosphorylation - Synechococcus sp. KORDI-100
KEGG pathway synk00190
Organism: Synechococcus sp. KORDI-100 (Prokaryotes > Bacteria > Cyanobacteriota > Synechococcus)
Derived from the reference map by orthology, which does not show that the pathway is active here.
Only part of this genome's gene assignments is listed here.
Class: Metabolism > Energy metabolism

## Reactions
* Succinate + Quinone => Fumarate + Hydroquinone. Quinone + Succinate <=> Hydroquinone + Fumarate (R02164, EC 1.3.5.1). Catalysed by succinate dehydrogenase flavoprotein subunit: sdhA (KR100_12925); succinate dehydrogenase iron-sulfur subunit: KR100_12930; succinate dehydrogenase cytochrome b subunit: KR100_12920.
* Ubiquinone + NADH + H+ => Ubiquinol + NAD+. Ubiquinone + NADH + H+ + 4 H+ <=> Ubiquinol + NAD+ + 4 H+ (R11945, EC 7.1.1.2). Catalysed by NAD(P)H-quinone oxidoreductase subunit 1: KR100_14905; NAD(P)H-quinone oxidoreductase subunit 2: KR100_04575; NAD(P)H-quinone oxidoreductase subunit 3: KR100_02330; NAD(P)H-quinone oxidoreductase subunit 4: KR100_05535, KR100_10950, KR100_14850; NAD(P)H-quinone oxidoreductase subunit 4L: KR100_14890; NAD(P)H-quinone oxidoreductase subunit 5: KR100_05530, KR100_14845; NAD(P)H-quinone oxidoreductase subunit 6: KR100_14895; NAD(P)H-quinone oxidoreductase subunit H: KR100_15015; NAD(P)H-quinone oxidoreductase subunit I: KR100_14900; NAD(P)H-quinone oxidoreductase subunit J: KR100_02340; NAD(P)H-quinone oxidoreductase subunit K: KR100_02335; NAD(P)H-quinone oxidoreductase subunit L: KR100_11140; NAD(P)H-quinone oxidoreductase subunit M: KR100_14825; NAD(P)H-quinone oxidoreductase subunit N: KR100_03390.

## Other genes on the map
* KR100_00650: polyphosphate kinase [K00937; EC 2.7.4.1]
* KR100_05055: inorganic pyrophosphatase [K01507; EC 3.6.1.1]
* KR100_05200: hypothetical protein [K01507; EC 3.6.1.1]
* KR100_13580: F0F1 ATP synthase subunit A [K02108]
* KR100_13565: hypothetical protein [K02109]
* KR100_13570: F0F1 ATP synthase subunit B' [K02109]
* KR100_13575: F0F1 ATP synthase subunit C [K02110]
* KR100_13555: F0F1 ATP synthase subunit alpha [K02111; EC 7.1.2.2, 7.2.2.1]
* KR100_13460: F0F1 ATP synthase subunit beta [K02112; EC 7.1.2.2, 7.2.2.1]
* KR100_13560: F0F1 ATP synthase subunit delta [K02113]
* KR100_13465: F0F1 ATP synthase subunit epsilon [K02114]
* KR100_13550: F0F1 ATP synthase subunit gamma [K02115]
* KR100_04645: protoheme IX farnesyltransferase [K02257; EC 2.5.1.141]
* KR100_04640: cytochrome C oxidase assembly protein [K02259; EC 1.17.99.9]
* KR100_04630: cytochrome C oxidase subunit I [K02274; EC 7.1.1.9]
* KR100_11190: cytochrome C oxidase subunit I [K02274; EC 7.1.1.9]
* KR100_04635: cytochrome C oxidase subunit II [K02275; EC 7.1.1.9]
* KR100_11185: cytochrome C oxidase subunit II [K02275; EC 7.1.1.9]
* KR100_04625: cytochrome B6 [K02276; EC 7.1.1.9]
* KR100_11195: cytochrome B6 [K02276; EC 7.1.1.9]
* KR100_02835: N-acetylglucosamine-1-phosphate uridyltransferase [K03885; EC 1.6.5.9]
* KR100_06340: polyphosphate kinase [K22468; EC 2.7.4.34]

## Modules complete in this genome
* NAD(P)H:quinone oxidoreductase, chloroplasts and cyanobacteria (M00145)
* Cytochrome c oxidase, prokaryotes (M00155)
* F-type ATPase, prokaryotes and chloroplasts (M00157)
